# De Novo Triacylglycerol Biosynthesis TG(14:1(9Z)/22:0/22:0) (SMP0064699, PW065709)

Organism: Mus musculus
Category: Metabolite Pathway / Metabolic

## Steps
1. NADH + Dihydroxyacetone phosphate + Hydrogen Ion => NAD + Glycerol 3-phosphate; enzyme: Glycerol-3-phosphate dehydrogenase [NAD(+)], cytoplasmic (Gpd1)
2. Myristoleoyl-CoA + Glycerol 3-phosphate => Coenzyme A + LPA(14:1(9Z)/0:0); enzyme: Glycerol-3-phosphate acyltransferase 1, mitochondrial (Gpam)
3. Transport: LPA(14:1(9Z)/0:0) [Mitochondrial Outer Membrane] => LPA(14:1(9Z)/0:0) [Endoplasmic Reticulum Membrane]
4. Docosanoyl-CoA + LPA(14:1(9Z)/0:0) => Coenzyme A + PA(14:1(9Z)/22:0); enzyme: 1-acyl-sn-glycerol-3-phosphate acyltransferase beta (Agpat2)
5. Water + PA(14:1(9Z)/22:0) => Phosphate + DG(14:1(9Z)/22:0/0:0); enzyme: Phosphatidate phosphatase LPIN1 (Lpin1)
6. Docosanoyl-CoA + DG(14:1(9Z)/22:0/0:0) => Coenzyme A + TG(14:1(9Z)/22:0/22:0); enzyme: Diacylglycerol O-acyltransferase 1 (Dgat1)

## Linked pathways
Glycolysis via Dihydroxyacetone phosphate

## Proteins
Diacylglycerol O-acyltransferase 1 (Dgat1, Q9Z2A7); Glycerol-3-phosphate acyltransferase 1, mitochondrial (Gpam, Q61586); Phosphatidate phosphatase LPIN1 (Lpin1, Q91ZP3); 1-acyl-sn-glycerol-3-phosphate acyltransferase beta (Agpat2, Q8K3K7); Glycerol-3-phosphate dehydrogenase [NAD(+)], cytoplasmic (Gpd1, P13707)

## Metabolites
Coenzyme A; DG(14:1(9Z)/22:0/0:0); Dihydroxyacetone phosphate; Docosanoyl-CoA; Glycerol 3-phosphate; Hydrogen Ion; LPA(14:1(9Z)/0:0); Myristoleoyl-CoA; NAD; NADH; PA(14:1(9Z)/22:0); Phosphate; TG(14:1(9Z)/22:0/22:0); Water

## Summary
A triglyceride (TG, triacylglycerol, TAG, or triacylglyceride) is an ester derived from glycerol and three fatty acids. Triglycerides are the main constituents of body fat in humans and other animals, as well as vegetable fat. They are also present in the blood to enable the bidirectional transference of adipose fat and blood glucose from the liver, and are a major component of human skin oils (Wikipedia). De novo biosynthesis of triglycerides is also known as the phosphatidic acid pathway, and it is mainly associated with the liver and adipose tissue. All membrane-localized enzymes are coloured dark green in the image. First, dihydroxyacetone phosphate (or glycerone phosphate) from glycolysis is used by the cytosolic enzyme glycerol-3-phosphate dehydrogenase [NAD(+)] to synthesize sn-glycerol 3-phosphate. Second, the mitochondrial outer membrane enzyme glycerol-3-phosphate acyltransferase esterifies an acyl-group to the sn-1 position of sn-glycerol 3-phosphate to form 1-acyl-sn-glycerol 3-phosphate (lysophosphatidic acid or LPA). The next three steps are localized to the endoplasmic reticulum membrane. The enzyme 1-acyl-sn-glycerol-3-phosphate acyltransferase converts LPA into phosphatidic acid (1,2-diacyl-sn-glycerol 3-phosphate) by esterifying an acyl-group to the sn-2 position of the glycerol backbone. Next, magnesium-dependent phosphatidate phosphatase catalyzes the conversion of phosphatidic acid into diacylglycerol. Last, the enzyme diacylglycerol O-acyltransferase synthesizes triacylglycerol from diacylglycerol and a fatty acyl-CoA.

## References
PMID 8944226, PMID 3027100, PMID 3755721, PMID 3015943, PMID 11792863, PMID 11138012, PMID 16141072